Inorganic Ion Transport and Metabolism in an organism or community that the file does not name
Subsystem of ModelinRefCondition_1pyr5c_c (bgoli/cbmpy-dev), a genome-scale metabolic model of an organism or community that the file does not name. It holds 11 reactions.
The model file names no subsystems; reactions are grouped by the subsystem or pathway that their identifiers have in BiGG, VMH, KEGG or MetaCyc, so a group may be only a fragment of its pathway.

reaction | equation | compartment | EC | gene rule | PMID
iron (II) transport via ABC system (periplasm) | ATP [cytosol] + H2O [cytosol] + Fe2+ [periplasm] -> ADP [cytosol] + H+ [cytosol] + Phosphate [cytosol] + Fe2+ [cytosol] | several | - | - | -
Cobalt (Co+2) ABC transporter (periplasm) | ATP [cytosol] + H2O [cytosol] + Co2+ [cytosol] -> ADP [cytosol] + H+ [cytosol] + Phosphate [cytosol] + Co2+ [periplasm] | several | - | - | -
sulfate transport via ABC system (periplasm) | ATP [cytosol] + H2O [cytosol] + Sulfate [periplasm] -> ADP [cytosol] + H+ [cytosol] + Phosphate [cytosol] + Sulfate [cytosol] | several | 3.6.3.25 | - | -
sodium transport out via proton antiport (cytoplasm to periplasm) | H+ [periplasm] + Sodium [cytosol] <-> H+ [cytosol] + Sodium [periplasm] | several | - | - | -
phosphate transport via ABC system (uptake, periplasm) | ATP [cytosol] + H2O [cytosol] + Phosphate [periplasm] -> ADP [cytosol] + H+ [cytosol] + 2 Phosphate [cytosol] | several | 3.6.3.27 | - | -
ammonia ireversible transport (periplasm) | H+ [periplasm] + Ammonium [periplasm] -> H+ [cytosol] + Ammonium [cytosol] | several | - | - | -
calcium (Ca+2) transport out via proton antiport (periplasm) | H+ [periplasm] + Calcium [cytosol] -> H+ [cytosol] + Calcium [periplasm] | several | - | - | -
magnesium (+2) transport in via P-type Atpase | ATP [cytosol] + H2O [cytosol] + magnesium [periplasm] -> ADP [cytosol] + H+ [cytosol] + Phosphate [cytosol] + magnesium [cytosol] | several | - | - | -
molybdate transport via ABC system (periplasm) | ATP [cytosol] + H2O [cytosol] + Molybdate [periplasm] -> ADP [cytosol] + H+ [cytosol] + Phosphate [cytosol] + Molybdate [cytosol] | several | 3.6.3.29 | - | -
Zinc (Zn+2) ABC transporter (periplasm) | ATP [cytosol] + H2O [cytosol] + Zinc [cytosol] -> ADP [cytosol] + H+ [cytosol] + Phosphate [cytosol] + Zinc [periplasm] | several | 3.6.3.5 | - | -
zinc (Zn+2) transport via ABC system (periplasm) | ATP [cytosol] + H2O [cytosol] + Zinc [periplasm] -> ADP [cytosol] + H+ [cytosol] + Phosphate [cytosol] + Zinc [cytosol] | several | 3.6.3.5 | - | -